Pathway: Peroxisome - Methanothermobacter sp. MT-2
KEGG pathway metz04146
Organism: Methanothermobacter sp. MT-2 (Prokaryotes > Archaea > Methanobacteriota > Methanothermobacter)
Projected from a reference pathway through KEGG orthologs, so not all of it need apply to this organism.
Class: Cellular Processes > Transport and catabolism

Genes:
  METMT2_1258: long-chain-fatty-acid--CoA ligase [K01897; EC 6.2.1.3]
  METMT2_0294: mevalonate kinase [K00869; EC 2.7.1.36]
  METMT2_0618: superoxide dismutase [K04564; EC 1.15.1.1]
